One subsystem of EMBL GEMs Phocaeicola abscessus CCUG 55929, a genome-scale metabolic model of Phocaeicola abscessus CCUG 55929: 9 reactions and 9 genes.
The model file names no subsystems; reactions are grouped by the subsystem or pathway that their identifiers have in BiGG, VMH, KEGG or MetaCyc, so a group may be only a fragment of its pathway.

1. Alanyl aminopeptidase (cys-gly), EC 3.4.13.18
   Cys-Gly + H2O -> L-Cysteine + Glycine  (cytosol)
   Genes: BN102_RS08115

2. Cysteine Desulfhydrase, EC 4.4.1.8
   L-Cysteine + H2O -> Hydrogen sulfide + Ammonium + Pyruvate  (cytosol)
   Genes: BN102_RS08610

3. Cysteine synthase, EC 2.5.1.65
   O-Acetyl-L-serine + Hydrogen sulfide -> Acetate + L-Cysteine + H+  (cytosol)
   Genes: cysK

4. Cysteine transaminase, EC 2.6.1.3
   2-Oxoglutarate + L-Cysteine <-> L-Glutamate + Mercaptopyruvate  (cytosol)
   Genes: BN102_RS05090

5. Sulfate adenyltransferase, EC 2.7.7.4
   ATP + GTP + H2O + Sulfate -> Adenosine 5'-phosphosulfate + GDP + Phosphate + Diphosphate  (cytosol)
   Genes: tuf

6. Adenylyl-sulfate kinase, EC 2.7.1.25
   Adenosine 5'-phosphosulfate + ATP -> ADP + H+ + 3'-Phosphoadenylyl sulfate  (cytosol)
   Genes: BN102_RS07485

7. Phosphoadenylyl-sulfate reductase (thioredoxin), EC 1.8.4.8
   3'-Phosphoadenylyl sulfate + Reduced thioredoxin -> 2 H+ + Adenosine 3',5'-bisphosphate + Sulfite + Oxidized thioredoxin  (cytosol)
   Genes: trxA

8. 3',5'-bisphosphate nucleotidase, EC 3.1.3.7
   H2O + Adenosine 3',5'-bisphosphate -> AMP + Phosphate  (cytosol)
   Genes: surE

9. Serine O-acetyltransferase, EC 2.3.1.30
   Acetyl-CoA + L-Serine <-> O-Acetyl-L-serine + CoA  (cytosol)
   Genes: epsC

Subsystem: Cysteine Metabolism